Fluorobenzoate degradation in Salmonella enterica subsp enterica serovar Agona str 54 O 08
Subsystem of AGORA2 Salmonella enterica subsp enterica serovar Agona str 54 O 08, a genome-scale metabolic model of Salmonella enterica subsp enterica serovar Agona str 54 O 08, version 2.01. It holds 3 reactions and 1 gene.

1. 3-fluorocyclohexadiene-cis,cis-1,2-diol-1-carboxylate:NAD+oxidoreductase (decarboxylating)
   3-Fluorocyclohexadiene-cis,cis-1,2-diol-1-carboxylate + Nicotinamide adenine dinucleotide => 3-Fluorocatechol + Carbon dioxide + Nicotinamide adenine dinucleotide - reduced  (cytosol)
   Genes: WP_001112174.1

2. 4-fluorocyclohexadiene-cis,cis-1,2-diol-1-carboxylate:NAD+oxidoreductase (decarboxylating)
   4-Fluorocyclohexadiene-cis,cis-1,2-diol-1-carboxylate + Nicotinamide adenine dinucleotide <=> 4-Fluorocatechol + Carbon dioxide + Nicotinamide adenine dinucleotide - reduced  (cytosol)
   Genes: WP_001112174.1

3. 5-Fluorocyclohexadiene-cis,cis-1,2-diol-1-carboxylate:NAD+oxidoreductase (decarboxylating)
   5-Fluorocyclohexadiene-cis,cis-1,2-diol-1-carboxylate + Nicotinamide adenine dinucleotide <=> 4-Fluorocatechol + Carbon dioxide + Nicotinamide adenine dinucleotide - reduced  (cytosol)
   Genes: WP_001112174.1